One subsystem of Lactobacillus plantarum strain LY-78 (Tjmoutinho/Lactobacillus), a genome-scale metabolic model of Lactiplantibacillus plantarum: 3 reactions and 2 genes.
The model file names no subsystems; reactions are grouped by the subsystem or pathway that their identifiers have in BiGG, VMH, KEGG or MetaCyc, so a group may be only a fragment of its pathway.

reaction | equation | compartment | EC | gene rule | PMID
L-3-Aminobutyryl-CoA ammonia-lyase | L-3-Aminobutyryl-CoA <-> NH3 + H+ + Crotonyl-CoA | cytosol | 4.3.1.14 | 1590_._293_._peg_._2619 | -
6-Amino-2-oxohexanoate cyclation | 2-Oxo-6-aminocaproate -> H2O + H+ + delta1-Piperideine-2-carboxylate | cytosol | - | - | -
N2-(D-1-carboxylethyl)-L-lysine:NADP+ oxidoreductase (L-lysine-forming) | H2O + NADP + Lysopine <-> NADPH + Pyruvate + L-Lysine + H+ | cytosol | 1.5.1.16 | 1590_._293_._peg_._1410 | -

Genes: 1590_._293_._peg_._2619, 1590_._293_._peg_._1410

Subsystem: Lysine degradation